Lactobacillus kefiri DSM 20587 = JCM 5818 (Tjmoutinho/Lactobacillus): Glyoxylate and dicarboxylate metabolism
Organism: Lentilactobacillus kefiri DSM 20587 = JCM 5818
7 reactions and 6 genes.
The model file names no subsystems; reactions are grouped by the subsystem or pathway that their identifiers have in BiGG, VMH, KEGG or MetaCyc, so a group may be only a fragment of its pathway.

- NAD + Glycerate <=> NADH + H+ + Tartronate semialdehyde in the cytosol. (R)-Glycerate:NAD+ oxidoreductase (EC 1.1.1.60), encoded by (1423764_._4_._peg_._3620 or 1423764_._4_._peg_._3621) or (1423764_._4_._peg_._3620 or 1423764_._4_._peg_._3621).
- NADP + Glycerate <=> NADPH + H+ + Tartronate semialdehyde in the cytosol. (R)-Glycerate:NADP+ oxidoreductase (EC 1.1.1.60), encoded by (1423764_._4_._peg_._3620 or 1423764_._4_._peg_._3621) or (1423764_._4_._peg_._3620 or 1423764_._4_._peg_._3621).
- NADP + Glycolate <=> NADPH + Glyoxalate + H+ in the cytosol. Glycolate:NADP+ oxidoreductase (EC 1.1.1.26, 1.1.1.79), encoded by 1423764_._4_._peg_._83 and 1423764_._4_._peg_._83.
- NAD + Glycolate <=> NADH + Glyoxalate + H+ in the cytosol. Glycolate:NAD+ oxidoreductase (EC 1.1.1.26, 1.1.1.29, 1.1.99.14), encoded by (1423764_._4_._peg_._83 and 1423764_._4_._peg_._83) or 1423764_._4_._peg_._83.
- 4-Hydroxy-2-oxoglutarate <=> Pyruvate + Glyoxalate in the cytosol. 4-hydroxy-2-oxoglutarate glyoxylate-lyase (pyruvate-forming) (EC 4.1.3.16, 4.1.3.42), encoded by (1423764_._4_._peg_._692 and 1423764_._4_._peg_._692) or 1423764_._4_._peg_._692.
- NAD + Glycine + Tetrahydrofolate <=> NADH + CO2 + NH3 + 5-10-Methylenetetrahydrofolate in the cytosol. glycine synthase (EC 1.4.4.2, 1.8.1.4, 2.1.2.10), encoded by 1423764_._4_._peg_._1655.
- H+ + Hydroxypyruvate <=> CO2 + Glycolaldehyde in the cytosol. hydroxypyruvate carboxy-lyase (glycolaldehyde-forming) (EC 4.1.1.40), encoded by 1423764_._4_._peg_._2626.